Organism: Escherichia coli O127:H6 str. E2348/69
Category: Metabolite Pathway / Metabolic
Propagated by homology from SMP0002095

Summary:
The multi-enzyme complex catalyze three reactions that constitute a cycle, which is an essential source of acetyl-CoA. Pyruvate dehydrogenase E1 and dihydrolipoyllysine-residue acetyltransferase catalyzes pyruvic acid to acetyl-CoA and CO2. Acetyl-CoA is required for the TCA cycle. Lipoamide dehydrogenase reduces NAD+ to NADH.

References:
PMID 6343085, PMID 8202364, PMID 9278503, PMID 6345153, PMID 16738553, PMID 6352260

Pathway: Pyruvate Decarboxylation to Acetyl-CoA (SMP0347660, PW353425)